Pathway: Two-component system - Amedibacterium intestinale 9CBEGH2
KEGG pathway absi02020
Organism: Amedibacterium intestinale 9CBEGH2 (Prokaryotes > Bacteria > other Bacillota > Amedibacterium)
Derived from the reference map by orthology, which does not show that the pathway is active here.
Class: Environmental Information Processing > Signal transduction

[Interactions and regulation (reference wiring, genes placed by orthology)]
  Orthophosphate is linked to A9CBEGH2_06110 [phoR] (relation type not given).
  A9CBEGH2_06110 [phoR] activates A9CBEGH2_06100 [phoB1]/A9CBEGH2_23330 [phoB1] by phosphorylation.
  cssS activates cssR by phosphorylation.
  cssR induces expression of A9CBEGH2_13000 [degP]/A9CBEGH2_21090 [degP].
  Potassium cation activates A9CBEGH2_13610 [kdpD]/A9CBEGH2_13630 [kdpD]/A9CBEGH2_13640 [kdpD].
  A9CBEGH2_13610 [kdpD]/A9CBEGH2_13630 [kdpD]/A9CBEGH2_13640 [kdpD] activates kdpE_1/kdpE_2 by phosphorylation.
  kdpE_1/kdpE_2 induces expression of kdpA, kdpB and kdpC.
  hk01/A9CBEGH2_06810 [braS] activates A9CBEGH2_06820 [braR]/A9CBEGH2_18520 [braR] by phosphorylation.
  A9CBEGH2_06820 [braR]/A9CBEGH2_18520 [braR] induces expression of A9CBEGH2_06800 [bceA] and A9CBEGH2_06790 [bceB].
  vanS/A9CBEGH2_12390 [vanSC] activates vanR/A9CBEGH2_02010 [vanRB] by phosphorylation.
  vanR/A9CBEGH2_02010 [vanRB] induces expression of A9CBEGH2_02860 [vanT], A9CBEGH2_10360 [vanY]/A9CBEGH2_13740 [vanY]/A9CBEGH2_15280 [vanY] and vanG.
  A9CBEGH2_02110 [nisK] activates A9CBEGH2_02100 [nisR] by phosphorylation.
  A9CBEGH2_02100 [nisR] induces expression of A9CBEGH2_02110 [nisK], A9CBEGH2_02100 [nisR], A9CBEGH2_02090 [nisI], A9CBEGH2_02060 [nisF], A9CBEGH2_02070 [nisE] and A9CBEGH2_02080 [nisG].
  A9CBEGH2_03860 [agrC] activates agrA by phosphorylation.
  A9CBEGH2_17620 [yesM] activates A9CBEGH2_17610 [yesN]/A9CBEGH2_23900 [yesN] by phosphorylation.

[Genes]
  A9CBEGH2_06110: PAS domain-containing sensor histidine kinase [K07636; EC 2.7.13.3]
  A9CBEGH2_06100: DNA-binding response regulator [K07658]
  A9CBEGH2_23330: DNA-binding response regulator [K07658]
  pstS2 (A9CBEGH2_16820): phosphate-binding protein PstS 2 [K02040]
  cssS (A9CBEGH2_16340): sensor histidine kinase CssS [K07650; EC 2.7.13.3]
  cssR (A9CBEGH2_16350): transcriptional regulatory protein CssR [K07770]
  A9CBEGH2_13000: protease [K04771; EC 3.4.21.107]
  A9CBEGH2_21090: hypothetical protein [K04771; EC 3.4.21.107]
  A9CBEGH2_13610: hypothetical protein [K07646; EC 2.7.13.3]
  A9CBEGH2_13630: hypothetical protein [K07646; EC 2.7.13.3]
  A9CBEGH2_13640: hypothetical protein [K07646; EC 2.7.13.3]
  kdpE_1 (A9CBEGH2_13600): DNA-binding response regulator [K07667]
  kdpE_2 (A9CBEGH2_13620): DNA-binding response regulator [K07667]
  kdpA (A9CBEGH2_13700): potassium-transporting ATPase potassium-binding subunit [K01546]
  kdpB (A9CBEGH2_13690): potassium-transporting ATPase ATP-binding subunit [K01547; EC 7.2.2.6]
  kdpC (A9CBEGH2_13680): potassium-transporting ATPase KdpC subunit [K01548]
  dnaA (A9CBEGH2_19340): chromosomal replication initiator protein DnaA [K02313]
  A9CBEGH2_06800: ABC transporter ATP-binding protein [K11631]
  A9CBEGH2_06790: ABC transporter permease [K11632]
  A9CBEGH2_06810: sensor histidine kinase [K19081; EC 2.7.13.3]
  hk01 (A9CBEGH2_18510): sensor histidine kinase [K19081; EC 2.7.13.3]
  A9CBEGH2_06820: DNA-binding response regulator [K19082]
  A9CBEGH2_18520: DNA-binding response regulator [K19082]
  A9CBEGH2_07510: DNA-binding response regulator [K19078]
  A9CBEGH2_21080: two-component sensor histidine kinase [K14982; EC 2.7.13.3]
  A9CBEGH2_01950: hypothetical protein [K14982; EC 2.7.13.3]
  vanS (A9CBEGH2_12380): vancomycin resistance histidine kinase VanS [K18350; EC 2.7.13.3]
  A9CBEGH2_12390: vancomycin resistance histidine kinase VanS [K18350; EC 2.7.13.3]
  A9CBEGH2_02010: DNA-binding response regulator [K18344]
  vanR (A9CBEGH2_12400): DNA-binding response regulator [K18349]
  A9CBEGH2_10360: hypothetical protein [K07260; EC 3.4.17.14]
  A9CBEGH2_13740: hypothetical protein [K07260; EC 3.4.17.14]
  A9CBEGH2_15280: hypothetical protein [K07260; EC 3.4.17.14]
  vanG (A9CBEGH2_02850): D-alanine--D-alanine ligase [K18856; EC 6.3.2.35]
  A9CBEGH2_02860: alanine racemase [K18348; EC 5.1.1.18, 5.1.1.1]
  A9CBEGH2_02020: hypothetical protein [K18986; EC 2.7.13.3]
  A9CBEGH2_02110: two-component sensor histidine kinase [K20487; EC 2.7.13.3]
  A9CBEGH2_02100: DNA-binding response regulator [K20488]
  A9CBEGH2_02090: hypothetical protein [K20489]
  A9CBEGH2_02060: antibiotic ABC transporter ATP-binding protein [K20490]
  A9CBEGH2_02070: multidrug ABC transporter permease [K20491]
  A9CBEGH2_02080: multidrug ABC transporter permease [K20492]
  spo0A (A9CBEGH2_06630): stage 0 sporulation protein A [K07699]
  A9CBEGH2_14650: hypothetical protein [K07699]
  A9CBEGH2_15460: hypothetical protein [K07699]
  A9CBEGH2_01270: malate dehydrogenase [K00027; EC 1.1.1.38]
  A9CBEGH2_03860: hypothetical protein [K07706; EC 2.7.13.3]
  agrA (A9CBEGH2_03870): DNA-binding response regulator [K07707]
  A9CBEGH2_11760: glutamine synthetase [K01915; EC 6.3.1.2]
  A9CBEGH2_04170: acetyl-CoA acetyltransferase [K00626; EC 2.3.1.9]
  A9CBEGH2_19040: hypothetical protein [K03092]
  A9CBEGH2_07230: hypothetical protein [K11689]
  A9CBEGH2_07220: hypothetical protein [K11690]
  A9CBEGH2_17460: hypothetical protein [K10914]
  A9CBEGH2_17620: hypothetical protein [K07718; EC 2.7.13.3]
  A9CBEGH2_17610: hypothetical protein [K07720]
  A9CBEGH2_23900: hypothetical protein [K07720]
  A9CBEGH2_14210: hypothetical protein [K20976]
